One subsystem of Pseudomonas putida KT2440 (brsynth/rptools), a genome-scale metabolic model of Pseudomonas putida KT2440: 4 reactions and 6 genes.

- H2O + (2E)-butenoyl-CoA ⇌ (3S)-hydroxybutanoyl-CoA in the cytoplasm. R2460D271 (EC 4.2.1.150, 4.2.1.17, 4.2.1.55), encoded by FADB_PSEPK or Q88KS2_PSEPK.
- (3S)-hydroxybutanoyl-CoA + NAD(+) → H(+) + NADH + acetoacetyl-CoA in the cytoplasm. RDE884053 (EC 1.1.1.35), encoded by FADB_PSEPK or Q88KS5_PSEPK.
- CoA + acetoacetyl-CoA → 2 acetyl-CoA in the cytoplasm. R43732CB3_1 (EC 2.3.1.9), encoded by FADA_PSEPK or Q88KS4_PSEPK.
- CoA + acetoacetyl-CoA ⇌ 2 acetyl-CoA in the cytoplasm. R43732CB3_2 (EC 2.3.1.9), encoded by Q88L84_PSEPK.

Genes: FADB_PSEPK, Q88KS2_PSEPK, FADA_PSEPK, Q88KS4_PSEPK, Q88L84_PSEPK, Q88KS5_PSEPK

Subsystem: kegg:Tryptophan metabolism